One subsystem of Path2Models BMID000000141535, a genome-scale metabolic model of Sulfolobus islandicus (strain M.14.25 / Kamchatka #1): 24 reactions and 43 genes.
The model assigns no subsystems; reactions are grouped by the KEGG pathway of their KEGG reaction, so a group may be only a fragment of its pathway. Arrows are two-way because the pipeline did not curate directions.

- 2-oxoglutarate + L-2,4-diazaniumylbutyrate ⇌ L-aspartate 4-semialdehyde + L-glutamate in the intracellular. L-2,4-diaminobutyrate:2-oxoglutarate 4-aminotransferase (EC 2.6.1.-, 2.6.1.76), encoded by M1425_RS12980 [M1425_2594]. KEGG R06977.
- H(+) + 4-phosphonato-L-aspartic acid(2-) + NADPH ⇌ L-aspartate 4-semialdehyde + NADP(+) + phosphate in the intracellular. L-Aspartate-4-semialdehyde:NADP+ oxidoreductase (phosphorylating) (EC 1.2.1.11), encoded by asd [M1425_1342] or MetaCyc_GI7C_1377_MONOMER or MetaCyc_GI7C_2899_MONOMER. KEGG R02291.
- H(+) + NADH(2-) + L-aspartate 4-semialdehyde ⇌ L-homoserine zwitterion + NAD(+) in the intracellular. L-Homoserine:NAD+ oxidoreductase (EC 1.1.1.3), encoded by M1425_RS07355 [M1425_1479]. KEGG R01773.
- H(+) + O-phosphonato-L-homoserine(2-) + ADP ⇌ ATP + L-homoserine zwitterion in the intracellular. ATP:L-homoserine O-phosphotransferase (EC 2.7.1.39), encoded by M1425_RS00815 [M1425_0164] or MetaCyc_GI7C_168_MONOMER. KEGG R01771.
- H(+) + L-aspartate 4-semialdehyde + NADPH ⇌ L-homoserine zwitterion + NADP(+) in the intracellular. L-homoserine:NADP+ oxidoreductase (EC 1.1.1.3), encoded by M1425_RS07355 [M1425_1479] or MetaCyc_GI7C_1526_MONOMER. KEGG R01775.
- H(+) + 3-hydroxypyruvate + NADPH ⇌ D-glycerate + NADP(+) in the intracellular. D-Glycerate:NADP+ 2-oxidoreductase (EC 1.1.1.79, 1.1.1.81, 1.1.1.92), encoded by MetaCyc_GI7C_1518_MONOMER. KEGG R01392.
- H(+) + 2-phospho-D-glycerate + ADP ⇌ D-glycerate + ATP in the intracellular. ATP:(R)-glycerate 2-phosphotransferase (EC 2.7.1.165, 2.7.1.31), encoded by M1425_RS07315 [M1425_1471] or MetaCyc_GI7C_1518_MONOMER. KEGG R08572.
- H(+) + NADH(2-) + 3-hydroxypyruvate ⇌ D-glycerate + NAD(+) in the intracellular. D-Glycerate:NAD+ 2-oxidoreductase (EC 1.1.1.26, 1.1.1.29, 1.1.1.79, 1.1.1.81), no gene assigned. KEGG R01388.
- H(+) + NADH(2-) + 3-phospho-hydroxypyruvate ⇌ 3-phospho-D-glycerate + NAD(+) in the intracellular. 3-Phospho-D-glycerate:NAD+ 2-oxidoreductase (EC 1.1.1.95), encoded by M1425_RS06495 [M1425_1316]. KEGG R01513.
- 3-phospho-D-glycerate ⇌ 2-phospho-D-glycerate in the intracellular. 2-Phospho-D-glycerate 2,3-phosphomutase (EC 5.4.2.1, 5.4.2.4), encoded by M1425_RS00255 [M1425_0053] or M1425_RS08425 [M1425_1687] or MetaCyc_GI7C_53_MONOMER or MetaCyc_GI7C_1742_MONOMER. KEGG R01518.
- H(+) + NADH(2-) + lipoylprotein ⇌ dihydrolipoylprotein + NAD(+) in the intracellular. dihydrolipoylprotein:NAD+ oxidoreductase (EC 1.8.1.4), encoded by M1425_RS04150 [M1425_0839] or M1425_RS05430 [M1425_1105] or M1425_RS13725 [M1425_2745]. KEGG R03815.
- NH4(+) + dihydrolipoylprotein + (6R)-5,10-methylenetetrahydrofolate ⇌ (6S)-5,6,7,8-tetrahydrofolate + S(8)-aminomethyldihydrolipoylprotein in the intracellular. S-aminomethyldihydrolipoylprotein:(6S)-tetrahydrofolate aminomethyltransferase (ammonia-forming) (EC 2.1.2.10), encoded by gcvT [M1425_1302] or glyA [M1425_1583]. KEGG R04125.
- CO(2) + S(8)-aminomethyldihydrolipoylprotein ⇌ glycine + lipoylprotein in the intracellular. glycine:lipoylprotein oxidoreductase (decarboxylating and acceptor-aminomethylating) (EC 1.4.4.2), encoded by gcvPA [M1425_1303] or gcvPB [M1425_1304]. KEGG R03425.
- H2O + sarcosine + dioxygen ⇌ hydrogen peroxide + glycine + formaldehyde in the intracellular. sarcosine:oxygen oxidoreductase (demethylating) (EC 1.5.3.1), encoded by M1425_RS09750 [M1425_1947] or M1425_RS09755 [M1425_1948]. KEGG R00610.
- H2O + Electron-transferring flavoprotein + sarcosine ⇌ a reduced electron-transfer flavoprotein + glycine + formaldehyde in the intracellular. sarcosine:electron-transfer flavoprotein oxidoreductase (demethylating) (EC 1.5.8.3), encoded by M1425_RS09750 [M1425_1947] or M1425_RS09755 [M1425_1948]. KEGG R00611.
- (6R)-5,10-methylenetetrahydrofolate + H2O + glycine ⇌ L-serine + (6S)-5,6,7,8-tetrahydrofolate in the intracellular. 5,10-Methylenetetrahydrofolate:glycine hydroxymethyltransferase (EC 2.1.2.1), encoded by glyA [M1425_1583] or gcvT [M1425_1302] or MetaCyc_GI7C_1631_MONOMER. KEGG R00945.
- NH4(+) + pyruvate ⇌ L-serine in the intracellular. L-serine ammonia-lyase (EC 4.2.1.13, 4.3.1.15, 4.3.1.17, 4.3.1.19), encoded by ilvA [M1425_1892]. KEGG R00220.
- H2O + D-glyceraldehyde 3-phosphate + L-tryptophan zwitterion ⇌ L-serine + (1S,2R)-1-C-(indol-3-yl)glycerol 3-phosphate(2-) in the intracellular. L-serine hydro-lyase [adding 1-C-(indol-3-yl)glycerol 3-phosphate; L-tryptophan and glyceraldehyde-3-phosphate-forming] (EC 4.2.1.20), encoded by M1425_RS05340 [M1425_1087] or trpA [M1425_1331] or M1425_RS06570 [M1425_1332] or MetaCyc_GI7C_1114_MONOMER or MetaCyc_GI7C_1367_MONOMER or MetaCyc_GI7C_1366_MONOMER. KEGG R02722.
- L-serine + glyoxylate ⇌ glycine + 3-hydroxypyruvate in the intracellular. L-Serine:glyoxylate aminotransferase (EC 2.6.1.45), encoded by glyA [M1425_1583]. KEGG R00588.
- pyruvate + L-serine ⇌ L-alanine zwitterion + 3-hydroxypyruvate in the intracellular. L-Serine:pyruvate aminotransferase (EC 2.6.1.51), encoded by MetaCyc_GI7C_1350_MONOMER. KEGG R00585.
- ATP + L-aspartate(1-) ⇌ 4-phosphonato-L-aspartic acid(2-) + ADP in the intracellular. ATP:L-aspartate 4-phosphotransferase (EC 2.7.2.4), encoded by M1425_RS06610 [M1425_1341] or MetaCyc_GI7C_2135_MONOMER or MetaCyc_GI7C_1376_MONOMER. KEGG R00480.
- NH4(+) + 2-oxobutanoate ⇌ L-threonine zwitterion in the intracellular. L-threonine ammonia-lyase (2-oxobutanoate-forming) (EC 4.3.1.19), encoded by ilvA [M1425_1892] or MetaCyc_GI7C_1958_MONOMER. KEGG R00996.
- O-phosphonato-L-homoserine(2-) + H2O ⇌ L-threonine zwitterion + phosphate in the intracellular. O-phospho-L-homoserine phosphate-lyase (adding water;L-threonine-forming) (EC 4.2.3.1, 4.2.99.2), encoded by thrC [M1425_1340] or M1425_RS08055 [M1425_1614] or MetaCyc_GI7C_1375_MONOMER or MetaCyc_GI7C_1666_MONOMER. KEGG R01466.
- homocysteine zwitterion + betaine ⇌ N,N-dimethylglycine zwitterion + L-methionine zwitterion in the intracellular. Trimethylaminoacetate:L-homosysteine S-methyltransferase (EC 2.1.1.5), encoded by M1425_RS08470 [M1425_1696] or M1425_RS08475 [M1425_1697]. KEGG R02821.

Subsystem: Glycine, serine and threonine metabolism